Vitamin B6 metabolism in Sanguibacter keddieii
Subsystem of 60920.0 (lanl/friendlyNets), a genome-scale metabolic model of Sanguibacter keddieii. It holds 7 reactions and 6 genes.
The model file names no subsystems; reactions are grouped by the subsystem or pathway that their identifiers have in BiGG, VMH, KEGG or MetaCyc, so a group may be only a fragment of its pathway.

1. ATP:pyridoxal 5'-phosphotransferase, EC 2.7.1.35
   Pyridoxal + ATP => ADP + Pyridoxal phosphate + H+  (cytosol)
   Genes: ACZ23651.1 or ACZ22059.1

2. O-Phospho-4-hydroxy-L-threonine phospho-lyase (adding water), EC 4.2.3.1
   4-(Phosphonooxy)-threonine + H2O => 4-Hydroxy-L-threonine + Phosphate  (cytosol)
   Genes: ACZ20937.1

3. ATP:pyridoxine 5'-phosphotransferase, EC 2.7.1.-, 2.7.1.35
   Pyridoxol + ATP => Pyridoxine phosphate + ADP + H+  (cytosol)
   Genes: ACZ23651.1

4. Pyridoxine 5-phosphate:oxygen oxidoreductase (deaminating), EC 1.4.3.5
   O2 + Pyridoxine phosphate => Pyridoxal phosphate + H2O2  (cytosol)
   Genes: ACZ21650.1 or ACZ22740.1

5. ATP:pyridoxal 5'-phosphotransferase, EC 2.7.1.35
   PM + ATP => ADP + H+ + Pyridoxamine phosphate  (cytosol)
   Genes: ACZ23651.1 or ACZ22059.1

6. Pyridoxamine-5'-phosphate:oxygen oxidoreductase (deaminating), EC 1.4.3.5
   Pyridoxamine phosphate + H2O + O2 => Pyridoxal phosphate + NH3 + H2O2  (cytosol)
   Genes: ACZ21650.1 or ACZ22740.1

7. O-Phospho-4-hydroxy-L-threonine:2-oxoglutarate aminotransferase, EC 2.6.1.52
   2-Oxoglutarate + 4-(Phosphonooxy)-threonine <=> 2-Oxo-3-hydroxy-4-phosphobutanoate + L-Glutamate  (cytosol)
   Genes: ACZ22976.1